Pathway: Carbon metabolism - Duncaniella sp. B8
KEGG pathway dun01200
Organism: Duncaniella sp. B8 (Prokaryotes > Bacteria > Bacteroidota > Duncaniella)
Derived from the reference map by orthology, which does not show that the pathway is active here.
Class: Pathway map

[Glycolysis (Embden-Meyerhof pathway), glucose => pyruvate (module M00001, complete in this genome)]
1. alpha-D-Glucose => alpha-D-Glucose 6-phosphate. ATP + alpha-D-Glucose <=> ADP + alpha-D-Glucose 6-phosphate (R01786, EC 2.7.1.2). Catalysed by glucokinase: FDZ78_08330, FDZ78_08460.
2. alpha-D-Glucose 6-phosphate <=> D-Fructose 6-phosphate (R13199, EC 5.3.1.9). Catalysed by glucose-6-phosphate isomerase: FDZ78_02435.
3. D-Fructose 6-phosphate => D-Fructose 1,6-bisphosphate. ATP + D-Fructose 6-phosphate <=> ADP + D-Fructose 1,6-bisphosphate (R00756, EC 2.7.1.11). Catalysed by 6-phosphofructokinase 1: pfkA (FDZ78_04350).
4. D-Fructose 1,6-bisphosphate <=> Glycerone phosphate + D-Glyceraldehyde 3-phosphate (R01068, EC 4.1.2.13). Catalysed by fructose-bisphosphate aldolase, class II: FDZ78_02255.
5. Glycerone phosphate <=> D-Glyceraldehyde 3-phosphate. D-Glyceraldehyde 3-phosphate <=> Glycerone phosphate (R01015, EC 5.3.1.1). Catalysed by triosephosphate isomerase (TIM): FDZ78_13885.
6. D-Glyceraldehyde 3-phosphate <=> 3-Phospho-D-glyceroyl phosphate. D-Glyceraldehyde 3-phosphate + Orthophosphate + NAD+ <=> 3-Phospho-D-glyceroyl phosphate + NADH + H+ (R01061, EC 1.2.1.12). Catalysed by glyceraldehyde 3-phosphate dehydrogenase (phosphorylating): gap (FDZ78_10775).
7. 3-Phospho-D-glyceroyl phosphate <=> 3-Phospho-D-glycerate. ATP + 3-Phospho-D-glycerate <=> ADP + 3-Phospho-D-glyceroyl phosphate (R01512, EC 2.7.2.3). Catalysed by phosphoglycerate kinase: FDZ78_11015.
8. 3-Phospho-D-glycerate <=> 2-Phospho-D-glycerate. 2-Phospho-D-glycerate <=> 3-Phospho-D-glycerate (R01518, EC 5.4.2.11, 5.4.2.12). Catalysed by 2,3-bisphosphoglycerate-dependent phosphoglycerate mutase: gpmA (FDZ78_10925); 2,3-bisphosphoglycerate-independent phosphoglycerate mutase: FDZ78_07935; 2,3-bisphosphoglycerate-independent phosphoglycerate mutase: FDZ78_10145.
9. 2-Phospho-D-glycerate <=> Phosphoenolpyruvate. 2-Phospho-D-glycerate <=> Phosphoenolpyruvate + H2O (R00658, EC 4.2.1.11). Catalysed by enolase 1/2/3: FDZ78_09740.
10. Phosphoenolpyruvate => Pyruvate. ATP + Pyruvate <=> ADP + Phosphoenolpyruvate (R00200, EC 2.7.1.40). Catalysed by pyruvate kinase: pyk (FDZ78_08465).

[Glycine cleavage system (module M00621, complete in this genome)]
1. Glycine + Lipoylprotein <=> [Protein]-S8-aminomethyldihydrolipoyllysine + CO2 (R03425, EC 1.4.4.2). Catalysed by glycine cleavage system P protein (glycine dehydrogenase) subunit 1: FDZ78_14075; glycine cleavage system P protein (glycine dehydrogenase) subunit 2: FDZ78_14070.
2. [Protein]-S8-aminomethyldihydrolipoyllysine + Tetrahydrofolate <=> Dihydrolipoylprotein + 5,10-Methylenetetrahydrofolate + Ammonia (R04125, EC 2.1.2.10). Catalysed by glycine cleavage system T protein (aminomethyltransferase): gcvT (FDZ78_14085).
3. Dihydrolipoylprotein => Lipoylprotein. Dihydrolipoylprotein + NAD+ <=> Lipoylprotein + NADH + H+ (R03815, EC 1.8.1.4). Catalysed by dihydrolipoyl dehydrogenase: lpdA (FDZ78_14065).
4. From the substrate of step 2: Glycine + Tetrahydrofolate => Ammonia + 5,10-Methylenetetrahydrofolate. Glycine + Tetrahydrofolate + NAD+ <=> 5,10-Methylenetetrahydrofolate + Ammonia + CO2 + NADH + H+ (R01221, EC 1.4.1.27). Catalysed by glycine cleavage system P protein (glycine dehydrogenase) subunit 1: FDZ78_14075; glycine cleavage system P protein (glycine dehydrogenase) subunit 2: FDZ78_14070; dihydrolipoyl dehydrogenase: lpdA; glycine cleavage system T protein (aminomethyltransferase): gcvT; glycine cleavage system H protein: gcvH (FDZ78_14080).

[Serine biosynthesis, glycerate-3P => serine (module M00020, complete in this genome)]
1. 3-Phospho-D-glycerate => 3-Phosphonooxypyruvate. 3-Phospho-D-glycerate + NAD+ <=> 3-Phosphonooxypyruvate + NADH + H+ (R01513, EC 1.1.1.95). Catalysed by D-3-phosphoglycerate dehydrogenase / 2-oxoglutarate reductase: FDZ78_08235.
2. 3-Phosphonooxypyruvate => O-Phospho-L-serine. O-Phospho-L-serine + 2-Oxoglutarate <=> 3-Phosphonooxypyruvate + L-Glutamate (R04173, EC 2.6.1.52). Catalysed by phosphoserine aminotransferase: serC (FDZ78_08230).
3. O-Phospho-L-serine => L-Serine. O-Phospho-L-serine + H2O <=> L-Serine + Orthophosphate (R00582, EC 3.1.3.3). Catalysed by phosphoserine phosphatase: serB (FDZ78_11085).

[Pyruvate oxidation, pyruvate => acetyl-CoA (module M00307, complete in this genome)]
1. Pyruvate + Thiamin diphosphate => 2-(alpha-Hydroxyethyl)thiamine diphosphate. Reaction R00014. No gene is listed for this step.
2. 2-(alpha-Hydroxyethyl)thiamine diphosphate + Enzyme N6-(lipoyl)lysine => [Dihydrolipoyllysine-residue acetyltransferase] S-acetyldihydrolipoyllysine + Thiamin diphosphate. Reaction R03270. No gene is listed for this step.
3. [Dihydrolipoyllysine-residue acetyltransferase] S-acetyldihydrolipoyllysine => Acetyl-CoA + Enzyme N6-(dihydrolipoyl)lysine. Reaction R02569. No gene is listed for this step.
* Alternative to steps 1-3: Pyruvate => Acetyl-CoA. Pyruvate + CoA + NAD+ <=> Acetyl-CoA + CO2 + NADH + H+ (R00209, EC 1.2.1.104). Catalysed by dihydrolipoyl dehydrogenase: lpdA. Alternatively: 2 Reduced ferredoxin + Acetyl-CoA + CO2 + 2 H+ <=> 2 Oxidized ferredoxin + Pyruvate + CoA (R01196, EC 1.2.7.1, 1.2.7.11). Catalysed by 2-oxoglutarate/2-oxoacid ferredoxin oxidoreductase subunit alpha: vorB (FDZ78_04370), FDZ78_05945; 2-oxoglutarate/2-oxoacid ferredoxin oxidoreductase subunit beta: FDZ78_04375, FDZ78_05940; pyruvate-ferredoxin/flavodoxin oxidoreductase: nifJ (FDZ78_00950), nifJ (FDZ78_06610). Alternatively: Pyruvate + CoA + Oxidized flavodoxin <=> Acetyl-CoA + CO2 + Reduced flavodoxin (R10866, EC 1.2.8.1). Catalysed by pyruvate-ferredoxin/flavodoxin oxidoreductase: nifJ.
4. Enzyme N6-(dihydrolipoyl)lysine => Enzyme N6-(lipoyl)lysine. Enzyme N6-(dihydrolipoyl)lysine + NAD+ <=> Enzyme N6-(lipoyl)lysine + NADH + H+ (R07618, EC 1.8.1.4). Catalysed by dihydrolipoyl dehydrogenase: lpdA.

[Cysteine biosynthesis, serine => cysteine (module M00021, complete in this genome)]
1. L-Serine => O-Acetyl-L-serine. L-Serine + Acetyl-CoA <=> O-Acetyl-L-serine + CoA (R00586, EC 2.3.1.30). Catalysed by serine O-acetyltransferase: FDZ78_04805.
2. O-Acetyl-L-serine + Hydrogen sulfide => L-Cysteine. O-Acetyl-L-serine + Hydrogen sulfide <=> L-Cysteine + Acetate (R00897, EC 2.5.1.47). Catalysed by cysteine synthase: cysK (FDZ78_10320).

[Phosphate acetyltransferase-acetate kinase pathway, acetyl-CoA => acetate (module M00579, complete in this genome)]
1. Acetyl-CoA <=> Acetyl phosphate. Acetyl-CoA + Orthophosphate <=> CoA + Acetyl phosphate (R00230, EC 2.3.1.8). Catalysed by phosphate acetyltransferase: pta (FDZ78_00775).
2. Acetyl phosphate <=> Acetate. ATP + Acetate <=> ADP + Acetyl phosphate (R00315, EC 2.7.2.1). Catalysed by acetate kinase: FDZ78_00780.

[CAM (Crassulacean acid metabolism), light (module M00169, complete in this genome)]
1. (S)-Malate <=> Pyruvate + CO2. (S)-Malate + NADP+ <=> Pyruvate + CO2 + NADPH + H+ (R00216, EC 1.1.1.40). Catalysed by malate dehydrogenase (oxaloacetate-decarboxylating)(NADP+): FDZ78_05280.
2. Pyruvate => Phosphoenolpyruvate. ATP + Pyruvate + Orthophosphate <=> AMP + Phosphoenolpyruvate + Diphosphate (R00206, EC 2.7.9.1). Catalysed by pyruvate, orthophosphate dikinase: FDZ78_11800.

[Reductive pentose phosphate cycle (Calvin cycle) (module M00165, partly present)]
1. CO2 + D-Ribulose 1,5-bisphosphate => 3-Phospho-D-glycerate. Reaction R00024. No gene is listed for this step.
2. 3-Phospho-D-glycerate <=> 3-Phospho-D-glyceroyl phosphate. Reaction R01512 (FDZ78_11015), as in step 7 of module M00001.
3. 3-Phospho-D-glyceroyl phosphate <=> D-Glyceraldehyde 3-phosphate. Reaction R01061 (gap), as in step 6 of module M00001.
4. D-Glyceraldehyde 3-phosphate <=> Glycerone phosphate. Reaction R01015 (FDZ78_13885), as in step 5 of module M00001.
5. D-Glyceraldehyde 3-phosphate + Glycerone phosphate <=> D-Fructose 1,6-bisphosphate. Reaction R01068 (FDZ78_02255), as in step 4 of module M00001.
6. D-Fructose 1,6-bisphosphate => D-Fructose 6-phosphate. Reaction R00762. No gene is listed for this step.
7. D-Fructose 6-phosphate + D-Glyceraldehyde 3-phosphate <=> D-Erythrose 4-phosphate + D-Xylulose 5-phosphate (R01067, EC 2.2.1.1). Catalysed by transketolase: FDZ78_02685.
8. D-Erythrose 4-phosphate + Glycerone phosphate => Sedoheptulose 1,7-bisphosphate. Sedoheptulose 1,7-bisphosphate <=> Glycerone phosphate + D-Erythrose 4-phosphate (R01829, EC 4.1.2.13). Catalysed by fructose-bisphosphate aldolase, class II: FDZ78_02255.
9. From the product of step 7: D-Erythrose 4-phosphate + D-Fructose 6-phosphate <=> Sedoheptulose 7-phosphate + D-Glyceraldehyde 3-phosphate. Reaction R08575. No gene is listed for this step.
10. From the product of step 8: Sedoheptulose 1,7-bisphosphate => Sedoheptulose 7-phosphate. Reaction R01845. No gene is listed for this step.
11. Sedoheptulose 7-phosphate + D-Glyceraldehyde 3-phosphate <=> D-Ribose 5-phosphate + D-Xylulose 5-phosphate (R01641, EC 2.2.1.1). Catalysed by transketolase: FDZ78_02685.
12. D-Ribose 5-phosphate <=> D-Ribulose 5-phosphate (R01056, EC 5.3.1.6). Catalysed by ribose 5-phosphate isomerase B: FDZ78_11275.
13. From the product of step 11: D-Xylulose 5-phosphate <=> D-Ribulose 5-phosphate. D-Ribulose 5-phosphate <=> D-Xylulose 5-phosphate (R01529, EC 5.1.3.1). Catalysed by ribulose-phosphate 3-epimerase: FDZ78_04695.
14. D-Ribulose 5-phosphate => D-Ribulose 1,5-bisphosphate. Reaction R01523. No gene is listed for this step.

[Reductive citrate cycle (Arnon-Buchanan cycle) (module M00173, partly present)]
1. Acetyl-CoA <=> Pyruvate. Reaction R01196 (vorB, FDZ78_05945, FDZ78_04375, FDZ78_05940, nifJ), as in the alternative to steps 1-3 of module M00307. Alternatively: Reaction R10866 (nifJ), as in the alternative to steps 1-3 of module M00307.
2. Pyruvate => Phosphoenolpyruvate. Reaction R00206 (FDZ78_11800), as in step 2 of module M00169.
3. Phosphoenolpyruvate => Oxaloacetate. Reaction R00345. No gene is listed for this step.
* Alternative to steps 2-3: Pyruvate => Oxaloacetate. ATP + Pyruvate + HCO3- <=> ADP + Orthophosphate + Oxaloacetate (R00344, EC 6.4.1.1). Catalysed by pyruvate carboxylase subunit B: FDZ78_01415.
4. Oxaloacetate <=> (S)-Malate. (S)-Malate + NAD+ <=> Oxaloacetate + NADH + H+ (R00342, EC 1.1.1.37). Catalysed by malate dehydrogenase: FDZ78_01845, FDZ78_06660.
5. (S)-Malate <=> Fumarate. (S)-Malate <=> Fumarate + H2O (R01082, EC 4.2.1.2). Catalysed by fumarate hydratase, class I: FDZ78_14125.
6. Fumarate <=> Succinate. Quinone + Succinate <=> Hydroquinone + Fumarate (R02164, EC 1.3.5.1). Catalysed by succinate dehydrogenase flavoprotein subunit: FDZ78_10345; succinate dehydrogenase iron-sulfur subunit: FDZ78_10340; succinate dehydrogenase cytochrome b subunit: FDZ78_10350.
7. Succinate <=> Succinyl-CoA. Reaction R00405. No gene is listed for this step.
8. Succinyl-CoA <=> 2-Oxoglutarate. 2 Reduced ferredoxin + Succinyl-CoA + CO2 + 2 H+ <=> 2 Oxidized ferredoxin + 2-Oxoglutarate + CoA (R01197, EC 1.2.7.11, 1.2.7.3). Catalysed by 2-oxoglutarate/2-oxoacid ferredoxin oxidoreductase subunit alpha: vorB, FDZ78_05945; 2-oxoglutarate/2-oxoacid ferredoxin oxidoreductase subunit beta: FDZ78_04375, FDZ78_05940; 2-oxoglutarate ferredoxin oxidoreductase subunit delta: FDZ78_04365; 2-oxoglutarate ferredoxin oxidoreductase subunit gamma: FDZ78_04380.
9. 2-Oxoglutarate <=> Isocitrate. Reaction R00267. No gene is listed for this step.
10. Isocitrate => cis-Aconitate. Reaction R01900. No gene is listed for this step.
11. cis-Aconitate => Citrate. Reaction R01325. No gene is listed for this step.
12. Citrate => (3S)-Citryl-CoA. Reaction R01322. No gene is listed for this step.
13. (3S)-Citryl-CoA => Oxaloacetate + Acetyl-CoA. Reaction R00354. No gene is listed for this step.

[Semi-phosphorylative Entner-Doudoroff pathway, gluconate => glycerate-3P (module M00308, partly present)]
1. D-Gluconic acid => 2-Dehydro-3-deoxy-D-gluconate. Reaction R01538. No gene is listed for this step.
2. 2-Dehydro-3-deoxy-D-gluconate => 2-Dehydro-3-deoxy-6-phospho-D-gluconate. ATP + 2-Dehydro-3-deoxy-D-gluconate <=> ADP + 2-Dehydro-3-deoxy-6-phospho-D-gluconate (R01541, EC 2.7.1.45). Catalysed by 2-dehydro-3-deoxygluconokinase: FDZ78_01120.
3. 2-Dehydro-3-deoxy-6-phospho-D-gluconate <=> D-Glyceraldehyde 3-phosphate + Pyruvate (R05605, EC 4.1.2.14). Catalysed by 2-dehydro-3-deoxyphosphogluconate aldolase / (4S)-4-hydroxy-2-oxoglutarate aldolase: FDZ78_06245.
4. D-Glyceraldehyde 3-phosphate <=> 3-Phospho-D-glyceroyl phosphate. Reaction R01061 (gap), as in step 6 of module M00001.
5. 3-Phospho-D-glyceroyl phosphate <=> 3-Phospho-D-glycerate. Reaction R01512 (FDZ78_11015), as in step 7 of module M00001.

[Propanoyl-CoA metabolism, propanoyl-CoA => succinyl-CoA (module M00741, partly present)]
1. Propanoyl-CoA => (S)-Methylmalonyl-CoA. Reaction R01859. No gene is listed for this step.
2. (S)-Methylmalonyl-CoA => (R)-Methylmalonyl-CoA. (R)-Methylmalonyl-CoA <=> (S)-Methylmalonyl-CoA (R02765, EC 5.1.99.1). Catalysed by methylmalonyl-CoA/ethylmalonyl-CoA epimerase: mce (FDZ78_08535).
3. (R)-Methylmalonyl-CoA <=> Succinyl-CoA (R00833, EC 5.4.99.2). Catalysed by methylmalonyl-CoA mutase: mutA (FDZ78_10160), scpA (FDZ78_10165).

[Further reactions]
* (2S)-Ethylmalonyl-CoA <=> (2R)-Ethylmalonyl-CoA (R09979, EC 5.1.99.1). Catalysed by methylmalonyl-CoA/ethylmalonyl-CoA epimerase: mce.
* Hydrogen peroxide => Oxygen. 2 Hydrogen peroxide <=> Oxygen + 2 H2O (R00009, EC 1.11.1.6). Catalysed by catalase: FDZ78_14380.
* Glycine => L-Serine. 5,10-Methylenetetrahydrofolate + Glycine + H2O <=> Tetrahydrofolate + L-Serine (R00945, EC 2.1.2.1). Catalysed by glycine hydroxymethyltransferase: FDZ78_02220.
* Hydroxypyruvate => D-Glycerate. D-Glycerate + NAD+ <=> Hydroxypyruvate + NADH + H+ (R01388, EC 1.1.1.29). Catalysed by glycerate dehydrogenase: FDZ78_07215.
* 10-Formyltetrahydrofolate => 5,10-Methenyltetrahydrofolate. 5,10-Methenyltetrahydrofolate + H2O <=> 10-Formyltetrahydrofolate + H+ (R01655, EC 3.5.4.9). Catalysed by methylenetetrahydrofolate dehydrogenase (NADP+) / methenyltetrahydrofolate cyclohydrolase: folD (FDZ78_01350).
* 5,10-Methenyltetrahydrofolate => 5,10-Methylenetetrahydrofolate. 5,10-Methylenetetrahydrofolate + NADP+ <=> 5,10-Methenyltetrahydrofolate + NADPH (R01220, EC 1.5.1.5). Catalysed by methylenetetrahydrofolate dehydrogenase (NADP+) / methenyltetrahydrofolate cyclohydrolase: folD.
* 5,10-Methylenetetrahydrofolate => 5-Methyltetrahydrofolate. 5-Methyltetrahydrofolate + NAD+ <=> 5,10-Methylenetetrahydrofolate + NADH + H+ (R07168, EC 1.5.1.54). Catalysed by methylenetetrahydrofolate reductase (NADH): metF (FDZ78_06770).
* Oxaloacetate => Phosphoenolpyruvate. ATP + Oxaloacetate <=> ADP + Phosphoenolpyruvate + CO2 (R00341, EC 4.1.1.49). Catalysed by phosphoenolpyruvate carboxykinase (ATP): pckA (FDZ78_06685).
* D-Ribose 5-phosphate <=> 5-Phospho-alpha-D-ribose 1-diphosphate. ATP + D-Ribose 5-phosphate <=> AMP + 5-Phospho-alpha-D-ribose 1-diphosphate (R01049, EC 2.7.6.1). Catalysed by ribose-phosphate pyrophosphokinase: FDZ78_04155.
* 2-Oxoglutarate => Succinyl-CoA. 2-Oxoglutarate + CoA + NAD+ <=> Succinyl-CoA + CO2 + NADH + H+ (R08549, EC 1.2.1.105). Catalysed by dihydrolipoyl dehydrogenase: lpdA.
* alpha-D-Glucose 6-phosphate <=> beta-D-Fructose 6-phosphate (R02740, EC 5.3.1.9). Catalysed by glucose-6-phosphate isomerase: FDZ78_02435.
* L-Serine => Ammonia + Pyruvate. L-Serine <=> Pyruvate + Ammonia (R00220, EC 4.3.1.17, 4.3.1.19). Catalysed by L-serine dehydratase: FDZ78_07940; threonine dehydratase: FDZ78_05360.

[Modules complete in this genome]
* Serine biosynthesis, glycerate-3P => serine (M00020)
* Cysteine biosynthesis, serine => cysteine (M00021)
* Glycolysis, core module involving three-carbon compounds (M00002)
* PRPP biosynthesis, ribose-5P => PRPP (M00005)
* Glycolysis (Embden-Meyerhof pathway), glucose => pyruvate (M00001)
* Glycine cleavage system (M00621)
* Phosphate acetyltransferase-acetate kinase pathway, acetyl-CoA => acetate (M00579)
* Pyruvate oxidation, pyruvate => acetyl-CoA (M00307)
* CAM (Crassulacean acid metabolism), light (M00169)
